EMBL GEMs Mycobacterium avium subsp avium Env 77: Exchange and demand reactions
Organism: Mycobacterium avium subsp avium Env 77
126 reactions.

Boundary reactions, extracellular space, both ways: D-Glucose; H2O; H+; 2-Phosphoglycolate; L-Leucine; 3 Hydroxyphenylacetic acid; Chloride; L-alanine-D-glutamate-meso-2,6-diaminoheptanedioate-D-alanine; 5-Dehydro-D-gluconate; L Arabinitol; Acetoacetate; Acetaldehyde; Acetate; N-Acetylneuraminate; Phosphate; Acetyl-cystine-bimane; Ammonium; Acetamide; L-Asparagine; L-Glutamine; L-Threonine; L-Arginine; Allantoin; Maltose; N-Acetyl-D-glucosamine(anhydrous)N-Acetylmuramic acid; Fe3+; L-Lysine; Ornithine; Potassium; L-Proline; Methanol; Bimane; Butanesulfonate; Butanesulfonate; Butyrate (n-C4:0); Benzoate; Calcium; Choline sulfate; Citrate; Magnesium; Mn2+; Co2+; Zinc; Succinate; Formate; Oxalate; CO2; L-Carnitine; Crotonobetaine; Cu2+; Cyanate; O2; Diacetyl; Decanoate (n-C10:0); D-Galacturonate; Hexadecanoate (n-C16:0); Octadecanoate (n-C18:0); Tetradecanoate (n-C14:0); Ethanesulfonate; Ethanesulfonate; Ethanol; H2; Fe2+; Enterochelin; Folate; D-Galactose; D-Glucuronate; D-Glutamate; D-Glyceraldehyde; Glycine betaine; Glycerol; GMP; Guanine; Carbonic acid; Hydrogen sulfide; 3-hydroxycinnamic acid; Protoheme; Hexanesulfonate; 4-Hydroxyphenylacetate; 3-(3-hydroxy-phenyl)propionate; Hypoxanthine; Taurine; Indole 3 acetaldehyde; L-Isoleucine; Myo-Inositol; Isethionic acid; Isethionate; Lactose; L-Lactate; Maltoheptaose; D-Mannose 1-phosphate; D-Mannose 6-phosphate; Undecaprenyl-diphospho-N-acetylmuramoyl-(N-acetylglucosamine)-L-ala-D-glu-meso-2,6-diaminopimeloyl-D-ala-D-ala; Methanesulfonate; Nitrous oxide; Nitrite; Nitrate; Nitric oxide; Undecaprenyl diphosphate galactose-rhamnose-mannose-abequose-acetyl; Octanoate (n-C8:0); Phenylacetic acid; Phthiocerol dimycocerosate A (Mtb); Phenol; Propionate (n-C3:0); Phenol phthiocerol dimycocerosate (Mtb); Putrescine; P-methyltoluene; Pyruvate; Sulfate; L-Valine; Spermidine; Urea; D-Ribose; Salmochelin-S4-Fe-III; Salmochelin-S4; Shikimate; Sulfur; Sulfoacetate; Sulfoacetate; L-tartrate; Toluene; Trehalose; Thiosulfate; Tetradecenoate (n-C14:1); D-Xylose.
Boundary reactions, cytosol, leaves the system: 4-Hydroxy-benzyl alcohol.